One subsystem of m9-EX_glcn_e:7.44Context_Model (extrevaro/e-merlin), a genome-scale metabolic model of Pseudomonas putida KT2440: 9 reactions and 3 genes.
The model file names no subsystems; reactions are grouped by the subsystem or pathway that their identifiers have in BiGG, VMH, KEGG or MetaCyc, so a group may be only a fragment of its pathway.

reaction | equation | compartment | EC | gene rule | PMID
TRNA guanosine34 transglycosylase  trnahis | 7-aminomethyl-7-deazaguanine + TRNA(His) => Guanine + L Histidyl tRNA His preQ1 modified | cytosol | - | PP_0833 | -
S adenosylmethioninetRNA ribosyltransferase isomerase  trnahis | S-Adenosyl-L-methionine + L Histidyl tRNA His preQ1 modified => Adenine + 2 H+ + L-Methionine + L Histidyl tRNA His epoxyqueuosine34 | cytosol | - | PP_0832 | -
Epoxyqueuosine reductase  trnahis | H+ + NADH + L Histidyl tRNA His epoxyqueuosine34 => H2O + NAD+ + L Histidyl tRNA His queuosine34 | cytosol | - | PP_4900 | -
TRNA guanosine34 transglycosylase  trnatyr | 7-aminomethyl-7-deazaguanine + TRNA(Tyr) => Guanine + TRNA Tyr preQ1 modified | cytosol | - | PP_0833 | -
S adenosylmethioninetRNA ribosyltransferase isomerase  trnatyr | S-Adenosyl-L-methionine + TRNA Tyr preQ1 modified => Adenine + 2 H+ + L-Methionine + Trnatyr epoxyqueuosine34 | cytosol | - | PP_0832 | -
Epoxyqueuosine reductase  trnatyr | H+ + NADH + Trnatyr epoxyqueuosine34 => H2O + NAD+ + TRNA tyr queuosine34 | cytosol | - | PP_4900 | -
TRNA guanosine34 transglycosylase  trnaasp | 7-aminomethyl-7-deazaguanine + TRNA(Asp) => Guanine + TRNA Asp preQ1 modified | cytosol | - | PP_0833 | -
S adenosylmethioninetRNA ribosyltransferase isomerase  trnaasp | S-Adenosyl-L-methionine + TRNA Asp preQ1 modified => Adenine + 2 H+ + L-Methionine + Trnaasp epoxyqueuosine34 | cytosol | - | PP_0832 | -
Epoxyqueuosine reductase  trnaasp | H+ + NADH + Trnaasp epoxyqueuosine34 => H2O + NAD+ + TRNA asp queuosine34 | cytosol | - | PP_4900 | -

Subsystem: Cofactor and Prosthetic Group Biosynthesis, Queuosine biosynthesis